AspWSBS2006 (maureencarey/paradigm): Energy Metabolism
Organism: an organism or community that the file does not name
6 reactions and 2 genes.
The model file names no subsystems; reactions are grouped by the subsystem or pathway that their identifiers have in BiGG, VMH, KEGG or MetaCyc, so a group may be only a fragment of its pathway.

reaction | equation | compartment | EC | gene rule | PMID
Flavodoxin : nadp reductase | 2 Flavodoxin reduced + H+ + Nicotinamide adenine dinucleotide - reduced + 2 Nicotinamide adenine dinucleotide phosphate -> 2 Flavodoxin semi oxidized + Nicotinamide adenine dinucleotide + 2 Nicotinamide adenine dinucleotide phosphate - reduced | cytoplasm | - | A8A55_1990-t41_1-p1 | -
Official Name Ferredoxin hydrogenase | Ferredoxin (reduced form 4:2) + 2 H+ -> Ferredoxin (oxidized form 4:2) + Hydrogen | cytoplasm | - | A8A55_1002-t41_1-p1 | -
Ferredoxin : nadp reductase | Ferredoxin (reduced form 4:2) + H+ + Nicotinamide adenine dinucleotide - reduced + 2 Nicotinamide adenine dinucleotide phosphate -> Ferredoxin (oxidized form 4:2) + Nicotinamide adenine dinucleotide + 2 Nicotinamide adenine dinucleotide phosphate - reduced | cytoplasm | - | A8A55_1990-t41_1-p1 | -
ATP synthase (10 protons for three ATP) | 3 ADP [cytoplasm] + 10 H+ [extracellular] + 3 Phosphate [cytoplasm] -> 3 ATP [cytoplasm] + 3 H2O [cytoplasm] + 7 H+ [cytoplasm] | several | - | - | -
Quinon:iron(III) oxidoreductase | 2 Iron (Fe3+) [extracellular] + Ubiquinol [cytoplasm] -> 2 Fe2+ [extracellular] + 2 H+ [extracellular] + Ubiquinone [cytoplasm] | several | - | - | -
NADH dehydrogenase | 3 H+ [cytoplasm] + Nicotinamide adenine dinucleotide - reduced [cytoplasm] + Ubiquinone [cytoplasm] -> 2 H+ [extracellular] + Nicotinamide adenine dinucleotide [cytoplasm] + Ubiquinol [cytoplasm] | several | - | - | -

Genes: A8A55_1990-t41_1-p1, A8A55_1002-t41_1-p1